tetrahydrofolate biosynthesis in an organism or community that the file does not name
Subsystem of filtered-Reactions.tbl (DriesClose/Validation-PaRMMoSaHN), a genome-scale metabolic model of an organism or community that the file does not name. It holds 10 reactions and 4 genes.

reaction | equation | compartment | EC | gene rule | PMID
10-Formyltetrahydrofolate:L-glutamate ligase (ADP-forming) | ATP + L-Glutamate + 10-Formyltetrahydrofolate -> H+ + ADP + Phosphate + 10-Formyl-THF-L-glutamate | cytosol | 6.3.2.12 | KMAKEL_01625 or KMAKEL_14475 | -
2-amino-4-hydroxy-6-hydroxymethyl-7,8-dihydropteridine:4-aminobenzoate 2-amino-4-hydroxydihydropteridine-6-methenyltransferase | ABEE + 6-hydroxymethyl dihydropterin -> H2O + Dihydropteroate | cytosol | 2.5.1.15 | KMAKEL_00880 | -
7,8-dihydropteroate:L-glutamate ligase (ADP-forming) | ATP + L-Glutamate + Dihydropteroate -> H+ + ADP + Phosphate + Dihydrofolate | cytosol | 6.3.2.12 | KMAKEL_01625 or KMAKEL_14475 | -
5,6,7,8-Tetrahydrofolate:NAD+ oxidoreductase | NAD + Tetrahydrofolate <-> H+ + NADH + Dihydrofolate | cytosol | 1.5.1.3, 1.5.1.4 | KMAKEL_18645 | -
5,6,7,8-Tetrahydrofolate:NADP+ oxidoreductase | NADP + Tetrahydrofolate <-> H+ + NADPH + Dihydrofolate | cytosol | 1.5.1.3, 1.5.1.4 | KMAKEL_18645 | -
Dihydrofolate:NAD+ oxidoreductase | NAD + Dihydrofolate <-> H+ + NADH + Folate | cytosol | 1.5.1.3, 1.5.1.4 | KMAKEL_18645 | -
Dihydrofolate:NADP+ oxidoreductase | H+ + NADPH + Folate -> NADP + Dihydrofolate | cytosol | 1.5.1.3, 1.5.1.4 | KMAKEL_18645 | -
5,6,7,8-tetrahydrofolate:NADP+ oxidoreductase | 2 H+ + 2 NADPH + Folate -> 2 NADP + Tetrahydrofolate | cytosol | 1.5.1.3, 1.5.1.4 | KMAKEL_18645 | -
5,6,7,8-Tetrahydrofolate:NAD+ oxidoreductase | 2 H+ + 2 NADH + Folate -> 2 NAD + Tetrahydrofolate | cytosol | 1.5.1.3, 1.5.1.4 | KMAKEL_18645 | -
2-amino-4-hydroxy-6-hydroxymethyl-7,8-dihydropteridine-diphosphate:4-aminobenzoate 2-amino-4-hydroxydihydropteridine-6-methenyltransferase | ABEE + 2-Amino-4-hydroxy-6-hydroxymethyl-7-8-dihydropteridinediphosphate -> H+ + PPi + Dihydropteroate | cytosol | 2.5.1.15 | KMAKEL_00880 | -

Genes: KMAKEL_18645, KMAKEL_01625, KMAKEL_14475, KMAKEL_00880